Streptomycin biosynthesis - Clostridium perfringens SM101
KEGG pathway cpr00521
Organism: Clostridium perfringens SM101 (Prokaryotes > Bacteria > Clostridia > Clostridium)
Projected from a reference pathway through KEGG orthologs, so not all of it need apply to this organism.
Class: Metabolism > Biosynthesis of other secondary metabolites

Reactions
* D-Glucose 1-phosphate <=> D-Glucose 6-phosphate (R08639, EC 5.4.2.2). Catalysed by phosphoglucomutase: CPR_1841.
* D-Glucose => D-Glucose 6-phosphate. ATP + D-Glucose <=> ADP + D-Glucose 6-phosphate (R00299, EC 2.7.1.2). Catalysed by glucokinase: CPR_0098.
